Purine metabolism, in Arabidopsis thaliana
Subsystem of ArabidopsisCoreModel (emilpaulitz/PCM), a genome-scale metabolic model of Arabidopsis thaliana. It holds 5 reactions and 6 genes.

- ATP + Guanosine triphosphate => Adenosine 5-phosphate + Guanosine 3'-diphosphate 5'-triphosphate in the chloroplast. ATP:GTP 3'-diphosphotransferase (EC 2.7.6.5), encoded by RSH3 [At1g54130] or RSH2 [At3g14050] or CRSH [At3g17470] or RSH1 [At4g02260]. KEGG R00429. Imported from aragem model, gpr from Uniprot
- H2O + ADP-ribose => 4 H+ + Adenosine 5-phosphate + D-Ribose 5-phosphate in the chloroplast. ADP-ribose ribophosphohydrolase (EC 3.6.1.13, 3.6.1.21, 3.6.1.53), encoded by NUDX23 [At2g42070] or NUDX14 [At4g11980]. KEGG R01054. Imported from aragem model, gpr from Uniprot
- H2O + ADP-ribose => 2 H+ + Adenosine 5-phosphate + alpha-D-Ribose 1-phosphate in the chloroplast. rxn01375 (EC 3.6.1.21), encoded by NUDX14 [At4g11980]. KEGG R01885. Imported from aragem model, gpr from Uniprot
- H2O + Guanosine 3',5'-bis(diphosphate) <=> H+ + Diphosphate, Pyrophosphate + Guanosine diphosphate in the chloroplast. guanosine-3',5'-bis(diphosphate) 3'-diphosphohydrolase (EC 3.1.7.2), no gene assigned. KEGG R00336. Evidence and GPR from Uniprot or BRENDA
- ATP + Formate + 5-phosphoribosylglycineamide => H+ + ADP + Orthophosphate + 5-phosphoribosyl-formylglycinamide in the chloroplast. formate:N1-(5-phospho-beta-D-ribosyl)glycinamide ligase (ADP-forming) (EC 6.3.1.21), no gene assigned. KEGG R06974. Evidence and GPR from Uniprot or BRENDA

Genes: RSH3, RSH2, CRSH, RSH1, NUDX23, NUDX14